output (mishakula-group/BioEMMA_article): cholesterol degradation to androstenedione I (cholesterol oxidase)
Organism: an organism or community that the file does not name
41 reactions and 8 genes.

1. Succinyl-CoA:acetyl-CoA C-acyltransferase (rxn00598_c0), EC 2.3.1.16, 2.3.1.9
   CoA + 3-Oxoadipyl-CoA → Acetyl-CoA + Succinyl-CoA  (cytosol)
   Genes: BJKHBEAE_00895 or BJKHBEAE_00962 or BJKHBEAE_01083 or BJKHBEAE_03118 or BJKHBEAE_04013
   KEGG R00829; MetaNetX MNXR94967

2. acetyl-CoA:propanoyl-CoA 2-C-acetyltransferase (rxn00676_c0), EC 2.3.1.16, 2.3.1.9
   Acetyl-CoA + Propionyl-CoA ⇌ CoA + 2-Methylacetoacetyl-CoA  (cytosol)
   Genes: BJKHBEAE_00895 or BJKHBEAE_00962 or BJKHBEAE_01083 or BJKHBEAE_03118 or BJKHBEAE_04013
   KEGG R00927; MetaNetX MNXR95195

3. butanoyl-CoA:acetyl-CoA C-butanoyltransferase (rxn00874_c0), EC 2.3.1.16, 2.3.1.9
   Acetyl-CoA + Butyryl-CoA ⇌ CoA + 3-Oxohexanoyl-CoA  (cytosol)
   Genes: BJKHBEAE_00895 or BJKHBEAE_00962 or BJKHBEAE_01083 or BJKHBEAE_03118 or BJKHBEAE_04013
   KEGG R01177; MetaNetX MNXR95196

4. (S)-Hydroxyhexanoyl-CoA:NAD+ oxidoreductase (rxn03249_c0), EC 1.1.1.35
   NAD + (S)-Hydroxyhexanoyl-CoA ⇌ H+ + NADH + 3-Oxohexanoyl-CoA  (cytosol)
   Genes: BJKHBEAE_00963 or BJKHBEAE_03119 or BJKHBEAE_04011
   KEGG R04748; MetaNetX MNXR100543

5. Octanoyl-CoA:acetyl-CoA C-acyltransferase (rxn02680_c0), EC 2.3.1.16, 2.3.1.9
   Acetyl-CoA + Octanoyl-CoA ⇌ CoA + 3-Oxodecanoyl-CoA  (cytosol)
   Genes: BJKHBEAE_00895 or BJKHBEAE_00962 or BJKHBEAE_01083 or BJKHBEAE_03118 or BJKHBEAE_04013
   KEGG R03778; MetaNetX MNXR95198

6. (S)-Hydroxydecanoyl-CoA:NAD+ oxidoreductase (rxn03244_c0), EC 1.1.1.35
   NAD + (S)-Hydroxydecanoyl-CoA ⇌ H+ + NADH + 3-Oxodecanoyl-CoA  (cytosol)
   Genes: BJKHBEAE_00963 or BJKHBEAE_03119 or BJKHBEAE_04011
   KEGG R04743; MetaNetX MNXR100545

7. myristoyl-CoA:acetylCoA C-myristoyltransferase (rxn02804_c0), EC 2.3.1.16, 2.3.1.9
   Acetyl-CoA + Myristoyl-CoA ⇌ CoA + 3-Oxopalmitoyl-CoA  (cytosol)
   Genes: BJKHBEAE_00895 or BJKHBEAE_00962 or BJKHBEAE_01083 or BJKHBEAE_03118 or BJKHBEAE_04013
   KEGG R03991; MetaNetX MNXR95203

8. (S)-3-Hydroxyhexadecanoyl-CoA:NAD+ oxidoreductase (rxn03239_c0), EC 1.1.1.35
   NAD + (S)-3-Hydroxyhexadecanoyl-CoA ⇌ H+ + NADH + 3-Oxopalmitoyl-CoA  (cytosol)
   Genes: BJKHBEAE_00963 or BJKHBEAE_03119 or BJKHBEAE_04011
   KEGG R04737; MetaNetX MNXR100548

9. Decanoyl-CoA:acetyl-CoA C-acyltransferase (rxn03243_c0), EC 2.3.1.16, 2.3.1.9
   Acetyl-CoA + Decanoyl-CoA ⇌ CoA + 3-Oxododecanoyl-CoA  (cytosol)
   Genes: BJKHBEAE_00895 or BJKHBEAE_00962 or BJKHBEAE_01083 or BJKHBEAE_03118 or BJKHBEAE_04013
   KEGG R04742; MetaNetX MNXR95200

10. (S)-3-Hydroxydodecanoyl-CoA:NAD+ oxidoreductase (rxn03242_c0), EC 1.1.1.35
   NAD + (S)-3-Hydroxydodecanoyl-CoA ⇌ H+ + NADH + 3-Oxododecanoyl-CoA  (cytosol)
   Genes: BJKHBEAE_00963 or BJKHBEAE_03119 or BJKHBEAE_04011
   KEGG R04741; MetaNetX MNXR100546

11. Hexanoyl-CoA:acetyl-CoA C-acyltransferase (rxn03248_c0), EC 2.3.1.16, 2.3.1.9
   Acetyl-CoA + Hexanoyl-CoA ⇌ CoA + 3-Oxooctanoyl-CoA  (cytosol)
   Genes: BJKHBEAE_00895 or BJKHBEAE_00962 or BJKHBEAE_01083 or BJKHBEAE_03118 or BJKHBEAE_04013
   KEGG R04747; MetaNetX MNXR109092

12. (S)-Hydroxyoctanoyl-CoA:NAD+ oxidoreductase (rxn03246_c0), EC 1.1.1.35
   NAD + (S)-Hydroxyoctanoyl-CoA ⇌ H+ + NADH + 3-Oxooctanoyl-CoA  (cytosol)
   Genes: BJKHBEAE_00963 or BJKHBEAE_03119 or BJKHBEAE_04011
   KEGG R04745; MetaNetX MNXR100544

13. rxn03796 (rxn03796_c0), EC 2.3.1.16, 2.3.1.9
   CoA + Benzoyl acetyl-CoA ⇌ H+ + Acetyl-CoA + Benzoyl-CoA  (cytosol)
   Genes: BJKHBEAE_00895 or BJKHBEAE_00962 or BJKHBEAE_01083 or BJKHBEAE_03118 or BJKHBEAE_04013
   KEGG R05506; MetaNetX MNXR109642

14. Acyl-CoA:acetyl-CoA C-acyltransferase (rxn05831_c0), EC 2.3.1.16, 2.3.1.9
   Acetyl-CoA + Acyl-CoA ⇌ CoA + 3-Oxoacyl-CoA  (cytosol)
   Genes: BJKHBEAE_00895 or BJKHBEAE_00962 or BJKHBEAE_01083 or BJKHBEAE_03118 or BJKHBEAE_04013
   KEGG R00391; MetaNetX MNXR100928

15. (3S)-3-Hydroxyacyl-CoA:NAD+ oxidoreductase (rxn06037_c0), EC 1.1.1.35
   NAD + (S)-3-Hydroxyacyl-CoA ⇌ H+ + NADH + 3-Oxoacyl-CoA  (cytosol)
   Genes: BJKHBEAE_00963 or BJKHBEAE_03119 or BJKHBEAE_04011
   KEGG R01778; MetaNetX MNXR100551

16. Lauroyl-CoA:acetyl-CoA C-acyltransferase (rxn06510_c0), EC 2.3.1.16, 2.3.1.9
   Acetyl-CoA + Lauroyl-CoA ⇌ CoA + 3-Oxotetradecanoyl-CoA  (cytosol)
   Genes: BJKHBEAE_00895 or BJKHBEAE_00962 or BJKHBEAE_01083 or BJKHBEAE_03118 or BJKHBEAE_04013
   KEGG R03858; MetaNetX MNXR95201

17. (S)-3-Hydroxytetradecanoyl-CoA:NAD+ oxidoreductase (rxn06777_c0), EC 1.1.1.35
   H+ + NADH + 3-Oxotetradecanoyl-CoA → NAD + (S)-3-Hydroxytetradecanoyl-CoA  (cytosol)
   Genes: BJKHBEAE_00963 or BJKHBEAE_03119 or BJKHBEAE_04011
   KEGG R04739; MetaNetX MNXR100547

18. rxn07681 (rxn07681_c0), EC 2.3.1.16, 2.3.1.9
   Acetyl-CoA + OPC6-CoA ⇌ CoA + 3-Oxo-OPC8-CoA  (cytosol)
   Genes: BJKHBEAE_00895 or BJKHBEAE_00962 or BJKHBEAE_01083 or BJKHBEAE_03118 or BJKHBEAE_04013
   KEGG R07891; MetaNetX MNXR111474

19. rxn07680 (rxn07680_c0), EC 1.1.1.35
   NAD + 3-Hydroxy-OPC8-CoA ⇌ H+ + NADH + 3-Oxo-OPC8-CoA  (cytosol)
   Genes: BJKHBEAE_00963 or BJKHBEAE_03119 or BJKHBEAE_04011
   KEGG R07890; MetaNetX MNXR111473

20. rxn07685 (rxn07685_c0), EC 2.3.1.16, 2.3.1.9
   Acetyl-CoA + OPC4-CoA ⇌ CoA + 3-Oxo-OPC6-CoA  (cytosol)
   Genes: BJKHBEAE_00895 or BJKHBEAE_00962 or BJKHBEAE_01083 or BJKHBEAE_03118 or BJKHBEAE_04013
   KEGG R07895; MetaNetX MNXR111478

21. rxn07684 (rxn07684_c0), EC 1.1.1.35
   NAD + 3-Hydroxy-OPC6-CoA ⇌ H+ + NADH + 3-Oxo-OPC6-CoA  (cytosol)
   Genes: BJKHBEAE_00963 or BJKHBEAE_03119 or BJKHBEAE_04011
   KEGG R07894; MetaNetX MNXR111477

22. rxn07689 (rxn07689_c0), EC 2.3.1.16, 2.3.1.9
   Acetyl-CoA + (+)-7-Isojasmonic acid CoA ⇌ CoA + 3-Oxo-OPC4-CoA  (cytosol)
   Genes: BJKHBEAE_00895 or BJKHBEAE_00962 or BJKHBEAE_01083 or BJKHBEAE_03118 or BJKHBEAE_04013
   KEGG R07899; MetaNetX MNXR111482

23. rxn07688 (rxn07688_c0), EC 1.1.1.35
   NAD + 3-Hydroxy-OPC4-CoA ⇌ H+ + NADH + 3-Oxo-OPC4-CoA  (cytosol)
   Genes: BJKHBEAE_00963 or BJKHBEAE_03119 or BJKHBEAE_04011
   KEGG R07898; MetaNetX MNXR111481

24. rxn07727 (rxn07727_c0), EC 2.3.1.16, 2.3.1.9
   Acetyl-CoA + (4Z,7Z,10Z,13Z,16Z,19Z)-Docosahexaenoyl-CoA ⇌ CoA + (6Z,9Z,12Z,15Z,18Z,21Z)-3-Oxotetracosahexa-6,9,12,15,18,21-enoyl-CoA  (cytosol)
   Genes: BJKHBEAE_00895 or BJKHBEAE_00962 or BJKHBEAE_01083 or BJKHBEAE_03118 or BJKHBEAE_04013
   KEGG R07937; MetaNetX MNXR111520

25. rxn07743 (rxn07743_c0), EC 2.3.1.16, 2.3.1.9
   Acetyl-CoA + (4Z,7Z,10Z,13Z,16Z)-Docosapentaenoyl-CoA ⇌ CoA + (6Z,9Z,12Z,15Z,18Z)-3-Oxotetracosapenta-6,9,12,15,18-enoyl-CoA  (cytosol)
   Genes: BJKHBEAE_00895 or BJKHBEAE_00962 or BJKHBEAE_01083 or BJKHBEAE_03118 or BJKHBEAE_04013
   KEGG R07953; MetaNetX MNXR111536

26. 7-methyl-3-oxo-6-octenoyl-CoA:acetyl-CoA C-acyltransferase (rxn07880_c0), EC 2.3.1.16, 2.3.1.9
   CoA + 7-Methyl-3-oxo-6-octenoyl-CoA ⇌ Acetyl-CoA + 5-Methylhex-4-enoyl-CoA  (cytosol)
   Genes: BJKHBEAE_00895 or BJKHBEAE_00962 or BJKHBEAE_01083 or BJKHBEAE_03118 or BJKHBEAE_04013
   KEGG R08091; MetaNetX MNXR111670

27. 3-methylcrotonyl-CoA:acetyl-CoA C-acyltransferase (rxn07884_c0), EC 2.3.1.16, 2.3.1.9
   CoA + 5-Methyl-3-oxo-4-hexenoyl-CoA ⇌ H+ + Acetyl-CoA + Dimethylacryloyl-CoA  (cytosol)
   Genes: BJKHBEAE_00895 or BJKHBEAE_00962 or BJKHBEAE_01083 or BJKHBEAE_03118 or BJKHBEAE_04013
   KEGG R08095; MetaNetX MNXR111674

28. (S)-3-Hydroxybutanoyl-CoA:NAD+ oxidoreductase (rxn01451_c0), EC 1.1.1.35
   NAD + (S)-3-Hydroxybutyryl-CoA ⇌ H+ + NADH + Acetoacetyl-CoA  (cytosol)
   Genes: BJKHBEAE_00963 or BJKHBEAE_03119 or BJKHBEAE_04011
   KEGG R01975; MetaNetX MNXR100541

29. 3alpha,7alpha,24-trihydroxy-5beta-cholestanoyl-CoA:NAD+ oxidoreductase (rxn03287_c0), EC 1.1.1.35
   NAD + 3alpha,7alpha,24-Trihydroxy-5beta-cholestanoyl-CoA ⇌ H+ + NADH + 3alpha,7alpha-Dihydroxy-5beta-24-oxocholestanoyl-CoA  (cytosol)
   Genes: BJKHBEAE_00963 or BJKHBEAE_03119 or BJKHBEAE_04011
   KEGG R04810; MetaNetX MNXR109134

30. acetyl-CoA C-acyltransferase, putative / 3-ketoacyl-CoA thiolase, putative (rxn03288_c0), EC 2.3.1.16, 2.3.1.9
   CoA + 3alpha,7alpha-Dihydroxy-5beta-24-oxocholestanoyl-CoA → Propionyl-CoA + Chenodeoxyglycocholoyl-CoA  (cytosol)
   Genes: BJKHBEAE_00895 or BJKHBEAE_00962 or BJKHBEAE_01083 or BJKHBEAE_03118 or BJKHBEAE_04013

31. 3alpha,7alpha,12alpha-trihydroxy-5beta-cholanoyl-CoA:propanoyl-CoA C-acyltransferase (rxn02639_c0), EC 2.3.1.176
   Propionyl-CoA + Choloyl-CoA ⇌ CoA + 3alpha,7alpha,12alpha-Trihydroxy-5beta-24-oxocholestanoyl-CoA  (cytosol)
   Genes: BJKHBEAE_00895 or BJKHBEAE_01083 or BJKHBEAE_03118 or BJKHBEAE_04013
   KEGG R03719; MetaNetX MNXR108369

32. 3alpha,7alpha,12alpha,24-tetrahydroxy-5beta-cholestanoyl-CoA:NAD+ oxidoreductase (rxn03289_c0), EC 1.1.1.35
   NAD + 3alpha,7alpha,12alpha,24-Tetrahydroxy-5beta-cholestanoyl-CoA ⇌ H+ + NADH + 3alpha,7alpha,12alpha-Trihydroxy-5beta-24-oxocholestanoyl-CoA  (cytosol)
   Genes: BJKHBEAE_00963 or BJKHBEAE_03119 or BJKHBEAE_04011
   KEGG R04812; MetaNetX MNXR109136

33. 3alpha,7alpha,12alpha,24-tetrahydroxy-5beta-cholestanoyl-CoA:NAD+ oxidoreductase (rxn15495_c0), EC 1.1.1.35
   NAD + (24R,25R)-3alpha,7alpha,12alpha,24-Tetrahydroxy-5beta-cholestan-26- oyl-CoA ⇌ H+ + NADH + 3alpha,7alpha,12alpha-Trihydroxy-5beta-24-oxocholestanoyl-CoA  (cytosol)
   Genes: BJKHBEAE_00963 or BJKHBEAE_03119 or BJKHBEAE_04011

34. 4,8,12-Trimethyltridecanoyl-CoA:propanoyl-CoA C2-4,8,12-trimethyltridecanoyltransferase (rxn03636_c0), EC 2.3.1.176
   Propionyl-CoA + 4,8,12-Trimethyltridecanoyl-CoA ⇌ CoA + 3-Oxopristanoyl-CoA  (cytosol)
   Genes: BJKHBEAE_00895 or BJKHBEAE_01083 or BJKHBEAE_03118 or BJKHBEAE_04013
   KEGG R05330; MetaNetX MNXR109488

35. Propanoyl-CoA:acetyl-CoA C-acyltransferase (rxn14138_c0), EC 2.3.1.176
   Propionyl-CoA + Chenodeoxycholoyl-CoA ⇌ CoA + 3alpha,7alpha-Dihydroxy-5beta-24-oxocholestanoyl-CoA  (cytosol)
   Genes: BJKHBEAE_00895 or BJKHBEAE_01083 or BJKHBEAE_03118 or BJKHBEAE_04013
   KEGG R04811; MetaNetX MNXR109135

36. (3S)-3-Hydroxyacyl-CoA:NAD+ oxidoreductase (rxn03860_c0), EC 1.1.1.35
   NAD + (Hydroxymethylphenyl)succinyl-CoA ⇌ H+ + NADH + Benzoylsuccinyl-CoA  (cytosol)
   Genes: BJKHBEAE_00963 or BJKHBEAE_03119 or BJKHBEAE_04011
   KEGG R05575; MetaNetX MNXR109693

37. (S)-3-hydroxyacyl-CoA:NAD+ oxidoreductase (rxn04750_c0), EC 1.1.1.35
   H+ + NADH + 3-Oxoadipyl-CoA → NAD + (3S)-3-Hydroxyadipyl-CoA  (cytosol)
   Genes: BJKHBEAE_00963 or BJKHBEAE_03119 or BJKHBEAE_04011
   KEGG R06941; MetaNetX MNXR100555

38. 3-hydroxy-5-methylhex-4-enoyl-CoA:NAD+ oxidoreductase (rxn07883_c0), EC 1.1.1.35
   NAD + 3-Hydroxy-5-methylhex-4-enoyl-CoA ⇌ H+ + NADH + 5-Methyl-3-oxo-4-hexenoyl-CoA  (cytosol)
   Genes: BJKHBEAE_00963 or BJKHBEAE_03119 or BJKHBEAE_04011
   KEGG R08094; MetaNetX MNXR111673

39. 3-hydroxyacyl-CoA dehydrogenase (3-oxooctadecanoyl-CoA) (rxn08700_c0), EC 1.1.1.35
   NAD + (S)-3-Hydroxyoctadecanoyl-CoA → H+ + NADH + 3-Oxostearoyl-CoA  (cytosol)
   Genes: BJKHBEAE_00963 or BJKHBEAE_03119 or BJKHBEAE_04011

40. 3-ketoacyl-CoA thiolase (rxn08767_c0), EC 2.3.1.16, 2.3.1.9
   CoA + 3-Oxostearoyl-CoA → H+ + Acetyl-CoA + Palmitoyl-CoA  (cytosol)
   Genes: BJKHBEAE_00895 or BJKHBEAE_00962 or BJKHBEAE_01083 or BJKHBEAE_03118 or BJKHBEAE_04013

41. 3-Hydroxy-2-methylpropanoate:NAD+ oxidoreductase (rxn15510_c0), EC 1.1.1.35
   NAD + (2R)-3-hydroxy-2-methylpropanoate ⇌ H+ + NADH + (2S)-2-methyl-3-oxopropanoate  (cytosol)
   Genes: BJKHBEAE_00963 or BJKHBEAE_03119 or BJKHBEAE_04011